One subsystem of Lactobacillus sakei subsp. carnosus DSM 15831 (Tjmoutinho/Lactobacillus), a genome-scale metabolic model of Latilactobacillus sakei subsp. carnosus DSM 15831: 9 reactions and 11 genes.
The model file names no subsystems; reactions are grouped by the subsystem or pathway that their identifiers have in BiGG, VMH, KEGG or MetaCyc, so a group may be only a fragment of its pathway.

reaction | equation | compartment | EC | gene rule | PMID
sn-Glycero-3-phosphocholine glycerophosphohydrolase | H2O + Glycerophosphocholine => H+ + Glycerol-3-phosphate + Choline | cytosol | 3.1.4.2, 3.1.4.46 | 525363_._3_._peg_._220 or 525363_._3_._peg_._234 or 525363_._3_._peg_._534 | -
sn-Glycerol-3-phosphate:NADP+ 2-oxidoreductase | NADP + Glycerol-3-phosphate <=> NADPH + H+ + Glycerone-phosphate | cytosol | 1.1.1.94 | 525363_._3_._peg_._1955 or 525363_._3_._peg_._1955 | -
sn-Glycerol-3-phosphate:NAD+ 2-oxidoreductase | NAD + Glycerol-3-phosphate <=> NADH + H+ + Glycerone-phosphate | cytosol | 1.1.1.8, 1.1.1.94 | 525363_._3_._peg_._1955 or 525363_._3_._peg_._1955 | -
sn-Glycerol-3-phosphate:(acceptor) 2-oxidoreductase | FAD + H+ + Glycerol-3-phosphate <=> Glycerone-phosphate + FADH2 | cytosol | 1.1.5.3, 1.1.99.5 | 525363_._3_._peg_._1139 | -
sn-Glycero-3-phosphoethanolamine glycerophosphohydrolase | H2O + Glycerophosphoethanolamine <=> H+ + Glycerol-3-phosphate + Aminoethanol | cytosol | 3.1.4.2, 3.1.4.46 | 525363_._3_._peg_._220 or 525363_._3_._peg_._234 or 525363_._3_._peg_._534 | -
CTP:sn-glycerol-3-phosphate cytidylyltransferase | CTP + Glycerol-3-phosphate <=> PPi + CDPglycerol | cytosol | 2.7.7.39 | 525363_._3_._peg_._169 or 525363_._3_._peg_._864 | -
ethanolamine ammonia-lyase (acetaldehyde-forming) | Aminoethanol <=> NH3 + Acetaldehyde | cytosol | 4.3.1.7 | 525363_._3_._peg_._1143 or 525363_._3_._peg_._192 | -
ATP:choline phosphotransferase | ATP + Choline <=> ADP + H+ + Phosphocholine | cytosol | 2.7.1.32 | 525363_._3_._peg_._511 | -
CTP:ethanolamine-phosphate cytidylyltransferase | CTP + Phosphoethanolamine <=> PPi + CDPethanolamine | cytosol | 2.7.7.14 | 525363_._3_._peg_._1892 | -

Genes: 525363_._3_._peg_._1143, 525363_._3_._peg_._192, 525363_._3_._peg_._1955, 525363_._3_._peg_._220, 525363_._3_._peg_._234, 525363_._3_._peg_._534, 525363_._3_._peg_._1892, 525363_._3_._peg_._511, 525363_._3_._peg_._1139, 525363_._3_._peg_._169, 525363_._3_._peg_._864

Subsystem: Glycerophospholipid metabolism